One subsystem of 585528.19 (emmamglass/Gardnerella_Pangenome), a genome-scale metabolic model of Gardnerella vaginalis ATCC 14018 = JCM 11026: 5 reactions and 6 genes.
The model file names no subsystems; reactions are grouped by the subsystem or pathway that their identifiers have in BiGG, VMH, KEGG or MetaCyc, so a group may be only a fragment of its pathway.
Gene identifiers with a prefix, such as gvg:HMPREF0421_20719, appear to be sequence matches in KEGG and can belong to other species.

1. 2-Hydroxybutyrate:NAD+ oxidoreductase, EC 1.1.1.27
   2-Hydroxybutyrate + NAD <-> 2-Oxobutyrate + NADH + H+  (cytosol)
   Genes: gvg:HMPREF0421_20719 or gvg:HMPREF0421_20527

2. 2-Oxobutanoate formate lyase, EC 2.3.1.-, 2.3.1.54
   CoA + 2-Oxobutyrate <-> Formate + Propionyl-CoA  (cytosol)
   Genes: gvg:HMPREF0421_20633

3. PTAALT-RXN, EC 2.3.1.-, 2.3.1.222, 2.3.1.8
   Phosphate + Propionyl-CoA <-> Propionyl phosphate + CoA  (cytosol)
   Genes: gvg:HMPREF0421_20575

4. ATP:propanoate phosphotransferase, EC 2.7.2.1, 2.7.2.15
   Propionate + ATP <-> ADP + Propionyl phosphate  (cytosol)
   Genes: gvg:HMPREF0421_20574

5. Propane-1,2-diol:NAD+ oxidoreductase, EC 1.1.1.77
   1,2-Propanediol + NAD <-> L-Lactaldehyde + NADH + H+  (cytosol)
   Genes: gvh:HMPREF9231_0868

Genes: gvg:HMPREF0421_20719, gvg:HMPREF0421_20527, gvg:HMPREF0421_20633, gvg:HMPREF0421_20575, gvg:HMPREF0421_20574, gvh:HMPREF9231_0868

Subsystem: Propanoate metabolism